One subsystem of DS_GAPFILLED (AmDeep/Metabolic-Modelling-Project), a genome-scale metabolic model of an organism or community that the file does not name: 6 reactions.
The model file names no subsystems; reactions are grouped by the subsystem or pathway that their identifiers have in BiGG, VMH, KEGG or MetaCyc, so a group may be only a fragment of its pathway.

- NH3 [cytosol] <=> NH3 [extracellular space]. NH3 mitochondrial transport, no gene assigned.
- NH3 [cytosol] <=> NH3 [d0]. NH3 mitochondrial transport, no gene assigned.
- NH3 [cytosol] <=> NH3 [m0]. NH3 mitochondrial transport, no gene assigned.
- 2-Oxoglutarate [d0] <=> 2-Oxoglutarate [cytosol]. EX_akg_e, no gene assigned.
- 2-Oxoglutarate [m0] <=> 2-Oxoglutarate [cytosol]. EX_akg_e, no gene assigned.
- 2-Oxoglutarate [compartment x0] <=> 2-Oxoglutarate [cytosol]. EX_akg_e, no gene assigned.

Subsystem: Transport, Peroxisomal